AGORA2 Salmonella enterica subsp enterica serovar Enteritidis str SE8a: Ascorbate and aldarate metabolism
Organism: Salmonella enterica subsp enterica serovar Enteritidis str SE8a
9 reactions and 16 genes.

- 2-Dehydro-3-deoxy-L-pentonate → 2,5-Dioxopentanoate + H2O in the cytosol. 2-Dehydro-3-deoxy-L-arabinonate hydro-lyase (EC 4.2.1.43), encoded by WP_000048160.1 or SEE8A_RS38125.
- L-ascorbate-6-phosphate + H2O → 3-keto-L-gulonate-6-phosphate + H+ in the cytosol. L-ascorbate 6-phosphate lactonase (EC 3.1.1.-), encoded by SEE8A_RS25220.
- D-Galactarate → 5-Dehydro-4-deoxy-D-glucarate + H2O in the cytosol. galactarate dehydratase (EC 4.2.1.42), encoded by (WP_000739136.1 or SEE8A_RS40165) or (WP_000697846.1 or SEE8A_RS41390 or SEE8A_RS42560 or WP_000822143.1 or SEE8A_RS42515).
- 5-Dehydro-4-deoxy-D-glucarate + H+ → 2,5-Dioxopentanoate + CO2 + H2O in the cytosol. 5-Dehydro-4-deoxy-D-glucarate hydro-lyase (decarboxylating), irreversible, encoded by WP_000565913.1.
- 5-Dehydro-4-deoxy-D-glucarate → 2-Hydroxy-3-oxopropanoate + Pyruvate in the cytosol. 5-dehydro-4-deoxyglucarate aldolase (EC 4.1.2.20), encoded by SEE8A_RS40160.
- 2-Hydroxy-3-oxopropanoate + Pyruvate ⇌ 2-Dehydro-3-deoxy-D-glucarate in the cytosol. 2-dehydro-3-deoxyglucarate aldolase (EC 4.1.2.20), encoded by SEE8A_RS40160.
- D-glucarate(2-) → 5-Dehydro-4-deoxy-D-glucarate + H2O in the cytosol. glucarate dehydratase (EC 4.2.1.40), encoded by WP_000107113.1 or SEE8A_RS37800 or WP_071527107.1.
- D-glucarate(2-) → 2-Dehydro-3-deoxy-D-glucarate + H2O in the cytosol. D-glucarate hydro-lyase (EC 4.2.1.40), encoded by WP_071527107.1 or SEE8A_RS37800 or WP_000107113.1.
- L-gulono-1,4-lactone + H2O ⇌ L-gulonate + H+ in the cytosol. L-Gulono-1,4-lactone lactonohydrolase, encoded by WP_000560527.1.